AGORA2 Escherichia coli P0304777 10: Pyrimidine synthesis
Organism: Escherichia coli P0304777 10
23 reactions and 17 genes.

1. Carbamoyl-Phosphate Synthase (Glutamine-Hydrolysing), EC 6.3.5.5
   2 ATP + L-glutamine + H2O + Bicarbonate → 2 ADP + Carbamoyl phosphate + L-glutamate + 2 H+ + phosphate  (cytosol)
   Genes: 1116171.3.442_4.peg or 1116171.3.443_1.peg

2. aspartate carbamoyltransferase, EC 2.1.3.2
   L-aspartate + Carbamoyl phosphate → N-Carbamoyl-L-aspartate + H+ + phosphate  (cytosol)
   Genes: 1116171.3.4948_5.peg

3. Dihydroorotase, EC 3.5.2.3
   (S)-dihydroorotate + H2O ⇌ N-Carbamoyl-L-aspartate + H+  (cytosol)
   Genes: 1116171.3.1512_6.peg

4. CTP Synthase (Glutamine), EC 6.3.4.2
   ATP + L-glutamine + H2O + UTP → ADP + CTP + L-glutamate + 2 H+ + phosphate  (cytosol)
   Genes: 1116171.3.3384_19.peg

5. dihydoorotic acid dehydrogenase (quinone8), EC 1.3.5.2
   (S)-dihydroorotate + Ubiquinone-8 → Orotate + Ubiquinol-8  (cytosol)
   Genes: 1116171.3.1390_12.peg

6. Orotidine-5-phosphate pyrophosphate phosphoribosyltransferase, EC 2.4.2.10
   Orotate + 5-Phospho-alpha-D-ribose 1-diphosphate → Orotidine 5-phosphate + Diphosphate  (cytosol)
   Genes: 1116171.3.4277_13.peg

7. Orotidine-5-Phosphate Decarboxylase, EC 4.1.1.23
   H+ + Orotidine 5-phosphate → CO2 + UMP  (cytosol)
   Genes: 1116171.3.1773_14.peg

8. dihydroorotic acid (menaquinone-8), EC 1.3.5.2
   (S)-dihydroorotate + Menaquinone 8 → Menaquinol 8 + Orotate  (cytosol)
   Genes: 1116171.3.1390_12.peg

9. Uridine Kinase (ATP:Uridine), EC 2.7.1.213, 2.7.1.48
   ATP + Uridine → ADP + H+ + UMP  (cytosol)
   Genes: ECP030477710_RS13245

10. cytidine kinase (dCTP:Cytidine), EC 2.7.1.48
   Cytidine + dCTP → CMP + dCDP + H+  (cytosol)
   Genes: ECP030477710_RS13245

11. cytidine kinase (dUTP:Cytidine), EC 2.7.1.48
   Cytidine + dUTP → CMP + dUDP + H+  (cytosol)
   Genes: ECP030477710_RS13245

12. cytidine kinase (dATP:Cytidine), EC 2.7.1.48
   Cytidine + dATP → CMP + dADP + H+  (cytosol)
   Genes: ECP030477710_RS13245

13. cytidine kinase (dGTP:Cytidine), EC 2.7.1.48
   Cytidine + dGTP → CMP + dGDP + H+  (cytosol)
   Genes: ECP030477710_RS13245

14. cytidine kinase (dTTP:Cytidine), EC 2.7.1.48
   Cytidine + dTTP → CMP + dTDP + H+  (cytosol)
   Genes: ECP030477710_RS13245

15. uridine kinase (GTP:Uridine), EC 2.7.1.48
   GTP + Uridine → GDP + H+ + UMP  (cytosol)
   Genes: ECP030477710_RS13245

16. uridine kinase (ITP:Uridine), EC 2.7.1.48
   ITP(3-) + Uridine → H+ + IDP(3-) + UMP  (cytosol)
   Genes: ECP030477710_RS13245

17. uridine kinase (UTP:Uridine), EC 2.7.1.48
   Uridine + UTP → H+ + UDP + UMP  (cytosol)
   Genes: ECP030477710_RS13245

18. uridine kinase (dCTP:Uridine), EC 2.7.1.48
   dCTP + Uridine → dCDP + H+ + UMP  (cytosol)
   Genes: ECP030477710_RS13245

19. uridine kinase (dUTP:Uridine), EC 2.7.1.48
   dUTP + Uridine → dUDP + H+ + UMP  (cytosol)
   Genes: ECP030477710_RS13245

20. uridine kinase (dATP:Uridine), EC 2.7.1.48
   dATP + Uridine → dADP + H+ + UMP  (cytosol)
   Genes: ECP030477710_RS13245

21. uridine kinase (dGTP:Uridine), EC 2.7.1.48
   dGTP + Uridine → dGDP + H+ + UMP  (cytosol)
   Genes: ECP030477710_RS13245

22. uridine kinase (dTTP:Uridine), EC 2.7.1.48
   dTTP + Uridine → dTDP + H+ + UMP  (cytosol)
   Genes: ECP030477710_RS13245

23. yUMP synthetase, EC 4.2.1.70
   alpha-D-Ribose 5-phosphate + uracil ⇌ H2O + Pseudouridine 5-phosphate  (cytosol)
   Genes: (ECP030477710_RS14530 and ECP030477710_RS19445) or (ECP030477710_RS08030 and ECP030477710_RS07780 and ECP030477710_RS08905 and ECP030477710_RS15880 and ECP030477710_RS02385 and ECP030477710_RS13845)

Genes: 1116171.3.4948_5.peg, 1116171.3.442_4.peg, 1116171.3.443_1.peg, 1116171.3.3384_19.peg, 1116171.3.1390_12.peg, 1116171.3.1512_6.peg, 1116171.3.1773_14.peg, 1116171.3.4277_13.peg, ECP030477710_RS13245, ECP030477710_RS14530, ECP030477710_RS19445, ECP030477710_RS08030, ECP030477710_RS07780, ECP030477710_RS08905, ECP030477710_RS15880, ECP030477710_RS02385, ECP030477710_RS13845